Lreu_LR7 (Lactobacillus_reuteri_MM41A_GEM): Cysteine Metabolism
Organism: Limosilactobacillus reuteri
4 reactions and 8 genes.
The model file names no subsystems; reactions are grouped by the subsystem or pathway that their identifiers have in BiGG, VMH, KEGG or MetaCyc, so a group may be only a fragment of its pathway.

1. L-cysteine sulfinic acid desulfurase (CYSSADS), EC 4.1.1.12, 4.4.1.1
   3-Sulfino-L-alanine + 2 H+ => L-Alanine + Sulfur dioxide  (cytosol)
   Genes: b2810_missing or DKZ33_04705

2. sulfite reductase (Flavodoxin) (SULR), EC 1.8.1.2
   5 H+ + 3 NADPH + Sulfite => 3 H2O + Hydrogen sulfide + 3 NADP+  (cytosol)
   Genes: DKZ33_06690

3. Cysteine synthase (CYSS), EC 2.5.1.47, 2.5.1.65
   O-Acetyl-L-serine + Hydrogen sulfide => Acetate + L-Cysteine + H+  (cytosol)
   Genes: ((DKZ33_08685 or LLMG_RS08910_missing) or (b2421_missing or DKZ33_08685)) or DKZ33_04865

4. Cysteine Desulfhydrase (CYSDS), EC 4.4.1.1, 4.4.1.28, 4.4.1.8
   L-Cysteine + H2O => Hydrogen sulfide + Ammonium + Pyruvate  (cytosol)
   Genes: DKZ33_04040